AGORA2 Cutibacterium acnes HL083PA2: Peptide metabolism
Organism: Cutibacterium acnes HL083PA2
18 reactions and 5 genes.

- L-alanyl-L-aspartate + H2O <=> L-alanine + L-aspartate in the cytosol. Hydrolysis of L-alanyl-L-aspartate (EC 3.4.11.23), encoded by (HMPREF9586_RS04990 or HMPREF9586_RS00195) or HMPREF9586_RS04850 or (HMPREF9586_RS10475 or HMPREF9586_RS10480) or (HMPREF9586_RS10475 or HMPREF9586_RS10480). MetaNetX MNXR63966.
- L-alanyl-L-glutamine + H2O <=> L-alanine + L-glutamine in the cytosol. Hydrolysis of L-alanyl-L-glutamine (EC 3.4.11.23), encoded by (HMPREF9586_RS04990 or HMPREF9586_RS00195) or HMPREF9586_RS04850 or (HMPREF9586_RS10480 or HMPREF9586_RS10475) or (HMPREF9586_RS10480 or HMPREF9586_RS10475). MetaNetX MNXR63967.
- L-alanyl-L-glutamate + H2O <=> L-alanine + L-glutamate in the cytosol. Hydrolysis of L-alanyl-L-glutamate (EC 3.4.11.23), encoded by (HMPREF9586_RS00195 or HMPREF9586_RS04990) or HMPREF9586_RS04850 or (HMPREF9586_RS10480 or HMPREF9586_RS10475) or (HMPREF9586_RS10475 or HMPREF9586_RS10480). MetaNetX MNXR46338.
- L-alanylglycine + H2O <=> L-alanine + Glycine in the cytosol. Hydrolysis of L-alanylglycine (EC 3.4.11.23), encoded by (HMPREF9586_RS04990 or HMPREF9586_RS00195) or HMPREF9586_RS04850 or (HMPREF9586_RS10480 or HMPREF9586_RS10475) or (HMPREF9586_RS10480 or HMPREF9586_RS10475). MetaNetX MNXR63968.
- L-alanyl-L-histidine + H2O <=> L-alanine + L-histidine in the cytosol. Hydrolysis of L-alanyl-L-histidine (EC 3.4.11.23), encoded by (HMPREF9586_RS04990 or HMPREF9586_RS00195) or HMPREF9586_RS04850 or (HMPREF9586_RS10475 or HMPREF9586_RS10480) or (HMPREF9586_RS10475 or HMPREF9586_RS10480). MetaNetX MNXR63969.
- L-alanyl-L-leucine + H2O <=> L-alanine + L-leucine in the cytosol. Hydrolysis of L-alanyl-L-leucine (EC 3.4.11.23), encoded by (HMPREF9586_RS00195 or HMPREF9586_RS04990) or HMPREF9586_RS04850 or (HMPREF9586_RS10480 or HMPREF9586_RS10475) or (HMPREF9586_RS10480 or HMPREF9586_RS10475). MetaNetX MNXR14387.
- L-alanyl-L-threonine + H2O <=> L-alanine + L-threonine in the cytosol. Hydrolysis of L-alanyl-L-threonine (EC 3.4.11.23), encoded by (HMPREF9586_RS04990 or HMPREF9586_RS00195) or HMPREF9586_RS04850 or (HMPREF9586_RS10480 or HMPREF9586_RS10475) or (HMPREF9586_RS10480 or HMPREF9586_RS10475). MetaNetX MNXR80879.
- H2O + L-methionyl-L-alanine <=> L-alanine + L-methionine in the cytosol. Hydrolysis of L-methionyl-L-alanine (EC 3.4.11.23), encoded by (HMPREF9586_RS00195 or HMPREF9586_RS04990) or HMPREF9586_RS04850 or (HMPREF9586_RS10480 or HMPREF9586_RS10475) or (HMPREF9586_RS10480 or HMPREF9586_RS10475). MetaNetX MNXR80876.
- Glycyl-L-methionine + H2O <=> Glycine + L-methionine in the cytosol. Hydrolysis of Glycyl-L-methionine (EC 3.4.11.23), encoded by (HMPREF9586_RS00195 or HMPREF9586_RS04990) or HMPREF9586_RS04850 or (HMPREF9586_RS10480 or HMPREF9586_RS10475) or (HMPREF9586_RS10480 or HMPREF9586_RS10475). MetaNetX MNXR63965.
- Glycyl-L-asparagine + H2O <=> L-asparagine + Glycine in the cytosol. Hydrolysis of Glycyl-L-asparagine (EC 3.4.11.23), encoded by (HMPREF9586_RS04990 or HMPREF9586_RS00195) or HMPREF9586_RS04850 or (HMPREF9586_RS10475 or HMPREF9586_RS10480) or (HMPREF9586_RS10480 or HMPREF9586_RS10475). MetaNetX MNXR63971.
- Glycyl-L-aspartate + H2O <=> L-aspartate + Glycine in the cytosol. Hydrolysis of Glycyl-L-aspartate (EC 3.4.11.23), encoded by (HMPREF9586_RS00195 or HMPREF9586_RS04990) or HMPREF9586_RS04850 or (HMPREF9586_RS10480 or HMPREF9586_RS10475) or (HMPREF9586_RS10480 or HMPREF9586_RS10475). MetaNetX MNXR63975.
- Glycyl-L-glutamine + H2O <=> L-glutamine + Glycine in the cytosol. Hydrolysis of Glycyl-L-glutamine (EC 3.4.11.23), encoded by (HMPREF9586_RS04990 or HMPREF9586_RS00195) or HMPREF9586_RS04850 or (HMPREF9586_RS10475 or HMPREF9586_RS10480) or (HMPREF9586_RS10480 or HMPREF9586_RS10475). MetaNetX MNXR63972.
- Glycyl-L-glutamate + H2O <=> L-glutamate + Glycine in the cytosol. Hydrolysis of Glycyl-L-glutamate (EC 3.4.11.23), encoded by (HMPREF9586_RS00195 or HMPREF9586_RS04990) or HMPREF9586_RS04850 or (HMPREF9586_RS10475 or HMPREF9586_RS10480) or (HMPREF9586_RS10480 or HMPREF9586_RS10475). MetaNetX MNXR63973.
- Glycylleucine + H2O <=> Glycine + L-leucine in the cytosol. Hydrolysis of Glycylleucine (EC 3.4.11.2), encoded by (HMPREF9586_RS00195 or HMPREF9586_RS04990) or HMPREF9586_RS04850 or (HMPREF9586_RS10480 or HMPREF9586_RS10475) or (HMPREF9586_RS10475 or HMPREF9586_RS10480). MetaNetX MNXR100349.
- Glycylphenylalanine + H2O <=> Glycine + L-phenylalanine in the cytosol. Hydrolysis of Glycylphenylalanine (EC 3.4.11.2), encoded by (HMPREF9586_RS00195 or HMPREF9586_RS04990) or HMPREF9586_RS04850 or (HMPREF9586_RS10475 or HMPREF9586_RS10480) or (HMPREF9586_RS10480 or HMPREF9586_RS10475). MetaNetX MNXR100357.
- Glycylproline + H2O <=> Glycine + L-proline in the cytosol. Hydrolysis of Prolylglycine (EC 3.4.13.18), encoded by (HMPREF9586_RS04990 or HMPREF9586_RS00195) or HMPREF9586_RS04850 or (HMPREF9586_RS10480 or HMPREF9586_RS10475) or (HMPREF9586_RS10475 or HMPREF9586_RS10480). MetaNetX MNXR100360.
- Glycyl-L-tyrosine + H2O <=> Glycine + L-tyrosine in the cytosol. Hydrolysis of Glycyl-L-tyrosine (EC 3.4.11.23), encoded by (HMPREF9586_RS00195 or HMPREF9586_RS04990) or HMPREF9586_RS04850 or (HMPREF9586_RS10475 or HMPREF9586_RS10480) or (HMPREF9586_RS10475 or HMPREF9586_RS10480). MetaNetX MNXR29607.
- Gly-Cys + H2O => L-cysteine + Glycine in the cytosol. Gly-Cys aminopeptidase, encoded by (HMPREF9586_RS00195 or HMPREF9586_RS04990) or HMPREF9586_RS04850 or (HMPREF9586_RS10475 or HMPREF9586_RS10480) or (HMPREF9586_RS10480 or HMPREF9586_RS10475). MetaNetX MNXR29604.